B_fragilis_HM_709 (behzadk/ParaGEM): genome-scale metabolic model of an organism or community that the file does not name
File B_fragilis_HM_709.xml in the GitHub repository behzadk/ParaGEM.

The model has 1481 reactions, 1060 metabolites and 661 genes. Metabolites by compartment: cytosol 735, periplasm 172, extracellular space 153.
The model file names no subsystems; reactions are grouped by the subsystem or pathway that their identifiers have in BiGG, VMH, KEGG or MetaCyc, so a group may be only a fragment of its pathway.

Subsystems (reactions, genes):
- Exchange and demand reactions: 151, 0
- Cell Envelope Biosynthesis: 115, 50
- Transport, Inner Membrane: 111, 33
- Cofactor and Prosthetic Group Biosynthesis: 109, 89
- Nucleotide Salvage Pathway: 101, 42
- Glycerophospholipid metabolism: 90, 12
- Transport: 76, 51
- Alternate Carbon Metabolism: 75, 76
- Transport, Outer Membrane Porin: 69, 5
- Transport, extracellular: 39, 21
- Murein Recycling: 30, 15
- Inorganic Ion Transport and Metabolism: 25, 17
- Purine and Pyrimidine Biosynthesis: 23, 25
- Tyrosine, Tryptophan, and Phenylalanine Metabolism: 23, 25
- Lipopolysaccharide Biosynthesis / Recycling: 21, 16
- Arginine and proline metabolism: 20, 15
- Glycolysis / Gluconeogenesis: 19, 27
- Membrane Lipid Metabolism: 18, 12
- Transport, Outer Membrane: 17, 7
- Methionine Metabolism: 16, 11
- Valine, leucine, and isoleucine metabolism: 15, 12
- Folate Metabolism: 15, 13
- Histidine metabolism: 15, 13
- Reactions with no subsystem: 13, 10
- Pentose phosphate pathway: 13, 12
- Murein Biosynthesis: 12, 7
- Threonine and Lysine Metabolism: 12, 13
- Oxidative Phosphorylation: 10, 13
- Amino Acid Metabolism: 9, 5
- Glycine and Serine Metabolism: 9, 9
- Citric Acid Cycle: 8, 9
- Cysteine Metabolism: 8, 18
- Nitrogen metabolism: 8, 7
- Alanine and Aspartate Metabolism: 8, 12
- Pyruvate metabolism: 7, 8
- Vitamins and Cofactor Biosynthesis: 7, 5
- Mannan Metabolism: 6, 2
- Glutamate metabolism: 6, 8
- NAD Metabolism: 6, 7
- 4 hydroxyphenylacetate catabolism: 5, 2
- Methylglyoxal Metabolism: 5, 8
- Amino acids and related molecules: 5, 3
- Nucleotides and nucleic acids: 4, 1
- Nucleotide Metabolism: 4, 4
- Coenzymes and prosthetic groups: 4, 2
- TCA cycle: 4, 5
- Fatty Acid Metabolism: 4, 0
- Central Metabolism: 4, 5
- Galactose metabolism: 4, 2
- Xylan Metabolism: 4, 2
- Anaplerotic Reactions: 4, 4
- Aromatic Acid Breakdown: 3, 1
- Aromatic Compound degradation: 3, 0
- Fatty Acid Degradation: 3, 2
- Starch metabolism: 3, 2
- Butanoate metabolism: 3, 3
- Pyrimidine metabolism: 3, 3
- Fatty acid activation: 3, 2
- Glycine, serine, alanine, and threonine metabolism: 3, 3
- Fatty acid synthesis: 3, 2
- PHAs Metabolism: 2, 1
- Tyrosine metabolism: 2, 1
- Propanoate metabolism: 2, 4
- Nucleotides: 2, 3
- Purine metabolism: 2, 1
- Carbohydrates and related molecules: 2, 1
- Starch and sucrose metabolism: 2, 3
- Secondary transporters: 2, 1
- Riboflavin metabolism: 2, 2
- Glucan Metabolism: 2, 3
- Nitrite metabolism: 2, 2
- Energy Metabolism: 2, 3
- Laminarine Metabolism: 2, 3
- Fructose and mannose metabolism: 2, 1
- Biomass and maintenance functions: 2, 3
- Respiration: 2, 2
- Ubiquinone and other terpenoid-quinone biosynthesis: 1, 1
- Pentose and glucuronate interconversions: 1, 1
- Aminosugars metabolism: 1, 0
- IMP Biosynthesis: 1, 1
- Tryptophan metabolism: 1, 0
- Phenylalanine, tyrosine and tryptophan biosynthesis: 1, 2
- Urea cycle/amino group metabolism: 1, 1
- Alanine, aspartate and glutamate metabolism: 1, 1
- Alternate Carbon and Nitrogen source, Amines and Polyamines Metabolism: 1, 1
- Lysine biosynthesis: 1, 1
- Pyrimidine catabolism: 1, 1
- Iron uptake and metabolism: 1, 0
- Respiratory chain: 1, 2
- Glycine, serine and threonine metabolism: 1, 0
- One carbon pool by folate: 1, 2
- Putative Transporters: 1, 1
- Glycogen Metabolism: 1, 1
- Calvin cycle/Pentose phosphate pathway: 1, 1
- Lipids: 1, 2
- Fatty acid elongation: 1, 2
- Terpenoid backbone biosynthesis: 1, 1
- Oxidoreduction of electron transfer metabolites: 1, 0
- Nicotinate and nicotinamide metabolism: 1, 1
- Nitrate Reduction Pathway: 1, 0
- Folate biosynthesis: 1, 1
- Vitamin B6 metabolism: 1, 1
- Pyridoxine Metabolism: 1, 1
- Raffinose Metabolism: 1, 1
- Alternate Carbon source: 1, 1
- Cofactor Metabolism: 1, 0
- Glycogen and sucrose metabolism: 1, 0
- Glyoxylate and dicarboxylate metabolism: 1, 0
- FUM transport: 1, 1
- Lipopolysaccharide biosynthesis: 1, 1
- Nucleotide interconversion: 1, 0
- Aminosugar metabolism: 1, 2

Biomass reaction Biomass reaction: 0.00022315 10-Formyltetrahydrofolate [cytosol] + 0.514035 L-Alanine [cytosol] + 0.00022315 S-Adenosyl-L-methionine [cytosol] + 0.295991 L-Arginine [cytosol] + 0.241217 L-Asparagine [cytosol] + 0.241217 L-Aspartate [cytosol] + 54.1613 ATP [cytosol] + 0.00520851 Calcium [cytosol] + 0.00520851 Chloride [cytosol] + 0.000576388 Coenzyme A [cytosol] + 0.000100067 Co2+ [cytosol] + 0.133598 CTP [cytosol] + 0.000709478 Cu2+ [cytosol] + 0.0916417 L-Cysteine [cytosol] + 0.0261836 DATP [cytosol] + 0.0270352 DCTP [cytosol] + 0.0270352 DGTP [cytosol] + 0.0261836 DTTP [cytosol] + 0.00022315 Flavin adenine dinucleotide oxidized [cytosol] + 0.00671952 Fe2+ [cytosol] + 0.00781326 Fe3+ [cytosol] + 0.263337 L-Glutamine [cytosol] + 0.263337 L-Glutamate [cytosol] + 0.613051 Glycine [cytosol] + 0.215241 GTP [cytosol] + 48.6343 H2O [cytosol] + 0.0948018 L-Histidine [cytosol] + 0.290725 L-Isoleucine [cytosol] + 0.195325 Potassium [cytosol] + 0.0194691 KDO(2)-lipid IV(A) [periplasm] + 0.450835 L-Leucine [cytosol] + 0.343392 L-Lysine [cytosol] + 0.15379 L-Methionine [cytosol] + 0.00868085 Magnesium [cytosol] + 0.00022315 5,10-Methylenetetrahydrofolate [cytosol] + 0.000691466 Mn2+ [cytosol] + 0.000100067 Menaquinol 8 [cytosol] + 0.0139034 Two disacharide linked murein units, pentapeptide crosslinked tetrapeptide (A2pm->D-ala) (middle of chain) [periplasm] + 0.00183223 Nicotinamide adenine dinucleotide [cytosol] + 0.000447301 Nicotinamide adenine dinucleotide phosphate [cytosol] + 0.01788 Phosphatidylethanolamine (dihexadecanoyl, n-C16:0) [cytosol] + 0.045977 Phosphatidylethanolamine (dihexadecanoyl, n-C16:0) [periplasm] + 0.0541905 Phosphatidylethanolamine (dihexadec-9enoyl, n-C16:1) [cytosol] + 0.0210742 Phosphatidylethanolamine (dihexadec-9enoyl, n-C16:1) [periplasm] + 0.18539 L-Phenylalanine [cytosol] + 0.00022315 Protoheme [cytosol] + 0.221204 L-Proline [cytosol] + 0.00022315 Pyridoxal 5'-phosphate [cytosol] + 0.00022315 Riboflavin [cytosol] + 0.215937 L-Serine [cytosol] + 0.00022315 Siroheme [cytosol] + 0.00434092 Sulfate [cytosol] + 0.00022315 5,6,7,8-Tetrahydrofolate [cytosol] + 0.00022315 Thiamine diphosphate [cytosol] + 0.253858 L-Threonine [cytosol] + 0.0568813 L-Tryptophan [cytosol] + 0.137989 L-Tyrosine [cytosol] + 0.144201 UTP [cytosol] + 0.423447 L-Valine [cytosol] + 0.00034123 Zinc [cytosol] => 53.9864 ADP [cytosol] + 53.9864 H+ [cytosol] + 53.982 Phosphate [cytosol] + 0.774424 Diphosphate [cytosol]